Propanoate metabolism in Porphyromonas catoniae F0037
Subsystem of 1127696.149 (emmamglass/ProbioticsAndWomensHealth), a genome-scale metabolic model of Porphyromonas catoniae F0037. It holds 3 reactions and 3 genes.
The model file names no subsystems; reactions are grouped by the subsystem or pathway that their identifiers have in BiGG, VMH, KEGG or MetaCyc, so a group may be only a fragment of its pathway.
Identifiers like pcag:NCTC12856_00904 are KEGG genes, often of other species, which seem to stand in for this genome's matching genes.

reaction | equation | compartment | EC | gene rule | PMID
rxn35425_c: 2-Oxobutanoate formate lyase | 2-Oxobutyrate + CoA <-> Formate + Propionyl-CoA | cytosol | 2.3.1.-, 2.3.1.54 | pcag:NCTC12856_00904 | -
rxn28107_c: PTAALT-RXN | Phosphate + Propionyl-CoA <-> Propionyl phosphate + CoA | cytosol | 2.3.1.-, 2.3.1.222, 2.3.1.8 | tfo:BFO_1346 | -
rxn28091_c: ATP:propanoate phosphotransferase | Propionate + ATP <-> ADP + Propionyl phosphate | cytosol | 2.7.2.1, 2.7.2.15 | bun:Bun01g_03390 | -